One subsystem of Pseudomonas_fluorescens_SBW25_SEED_model (auz107/DS_Lab), a genome-scale metabolic model of Pseudomonas fluorescens: 7 reactions and 8 genes.
The model file names no subsystems; reactions are grouped by the subsystem or pathway that their identifiers have in BiGG, VMH, KEGG or MetaCyc, so a group may be only a fragment of its pathway.

reaction | equation | compartment | EC | gene rule | PMID
5-methyltetrahydrofolate:NADP+ oxidoreductase | NADP + 5-Methyltetrahydrofolate ⇌ 5-10-Methylenetetrahydrofolate + NADPH + H+ | cytosol_0 | 1.7.99.5 | kb|g.392.peg.5065 | -
5-methyltetrahydrofolate:NAD+ oxidoreductase | NAD + 5-Methyltetrahydrofolate ⇌ 5-10-Methylenetetrahydrofolate + NADH + H+ | cytosol_0 | 1.5.1.20 | kb|g.392.peg.5065 | -
5,10-methylenetetrahydrofolate:NADP+ oxidoreductase | 5-10-Methylenetetrahydrofolate + NADP ⇌ NADPH + 5-10-Methenyltetrahydrofolate | cytosol_0 | 1.5.1.5 | (kb|g.392.peg.1049 or kb|g.392.peg.1298 or kb|g.392.peg.3739) and (kb|g.392.peg.1049 or kb|g.392.peg.1298 or kb|g.392.peg.3739) | -
5,10-Methenyltetrahydrofolate 5-hydrolase(decyclizing) | H2O + 5-10-Methenyltetrahydrofolate ⇌ H+ + 10-Formyltetrahydrofolate | cytosol_0 | 3.5.4.9 | (kb|g.392.peg.1049 or kb|g.392.peg.1298 or kb|g.392.peg.3739) and (kb|g.392.peg.1049 or kb|g.392.peg.1298 or kb|g.392.peg.3739) | -
5-Formyltetrahydrofolate cyclo-ligase (ADP-forming) | 5-Formyltetrahydrofolate + ATP → ADP + 5-10-Methenyltetrahydrofolate + Phosphate | cytosol_0 | 6.3.3.2 | kb|g.392.peg.5668 | -
5,6,7,8-Tetrahydrofolate:NADP+ oxidoreductase | NADP + Tetrahydrofolate ⇌ Dihydrofolate + NADPH + H+ | cytosol_0 | 1.5.1.3 | kb|g.392.peg.5427 or kb|g.392.peg.3266 or kb|g.392.peg.4098 | -
Dihydrofolate:NADP+ oxidoreductase | Dihydrofolate + NADP ⇌ Folate + NADPH + H+ | cytosol_0 | 1.5.1.3 | kb|g.392.peg.5427 or kb|g.392.peg.3266 or kb|g.392.peg.4098 | -

Genes: kb|g.392.peg.5065, kb|g.392.peg.1049, kb|g.392.peg.1298, kb|g.392.peg.3739, kb|g.392.peg.5427, kb|g.392.peg.3266, kb|g.392.peg.4098, kb|g.392.peg.5668

Subsystem: One carbon pool by folate